beta-Lactam resistance - Geobacillus sp. WCH70
KEGG pathway gwc01501
Organism: Geobacillus sp. WCH70 (Prokaryotes > Bacteria > Bacilli > Geobacillus)
Genes are placed on KEGG's reference pathway by orthology. The organism may not use every step.
Class: Human Diseases > Drug resistance: antimicrobial

Interactions and regulation (reference wiring, genes placed by orthology):
* beta-Lactam antibiotics inhibits GWCH70_2107 [mrcA], GWCH70_2728 [pbp1b] and GWCH70_0276 [abcA].
* beta-Lactam antibiotics indirectly activates GWCH70_0756 [oppA] group (GWCH70_0756 [oppA], GWCH70_0757 [oppB], GWCH70_0758 [oppC], GWCH70_0759 [oppD], GWCH70_0760 [oppF]).
* GWCH70_0756 [oppA] group indirectly activates GWCH70_1365 [nagZ].

Genes:
* GWCH70_1365: glycoside hydrolase family 3 domain protein [K01207; EC 3.2.1.52]
* GWCH70_0756: extracellular solute-binding protein family 5 [K15580]
* GWCH70_0757: binding-protein-dependent transport systems inner membrane component [K15581]
* GWCH70_0758: binding-protein-dependent transport systems inner membrane component [K15582]
* GWCH70_0759: oligopeptide/dipeptide ABC transporter, ATPase subunit [K15583]
* GWCH70_0760: ABC transporter related [K10823]
* GWCH70_0276: ABC transporter related [K18104; EC 7.6.2.2]
* GWCH70_2107: penicillin-binding protein, 1A family [K05366; EC 2.4.99.28, 3.4.16.4]
* GWCH70_2728: glycosyl transferase family 51 [K03693]
